One subsystem of EMBL GEMs Sphingomonas paucimobilis NBRC 13935, a genome-scale metabolic model of Sphingomonas paucimobilis NBRC 13935: 6 reactions and 5 genes.
The model file names no subsystems; reactions are grouped by the subsystem or pathway that their identifiers have in BiGG, VMH, KEGG or MetaCyc, so a group may be only a fragment of its pathway.

reaction | equation | compartment | EC | gene rule | PMID
4 Hydroxyphenylpyruvateoxygen oxidoreductase | 3-(4-Hydroxyphenyl)pyruvate + O2 → CO2 + Homogentisate | cytosol | 1.13.11.27 | hppD [WP_007403220_1] | -
Homogentisateoxygen 1 2 oxidoreductase  decyclizing | O2 + Homogentisate → H+ + 4 Maleylacetoacetate | cytosol | 1.13.11.5 | hmgA [WP_007404405_1] | -
Maleylacetoacetate isomerase | 4 Maleylacetoacetate → 4 Fumarylacetoacetate | cytosol | 5.2.1.2 | maiA [WP_007404481_1] | -
Fumarylacetoacetase | H2O + 4 Fumarylacetoacetate → Acetoacetate + Fumarate + H+ | cytosol | 3.7.1.2 | - | -
4 carboxy 2 hydroxymuconate 6 semialdehyde dehydrogenase | H2O + Nicotinamide adenine dinucleotide + 2-Hydroxy-5-carboxymethylmuconate-Semialdehyde → 2 H+ + Nicotinamide adenine dinucleotide - reduced + 5-Carboxymethyl-2-hydroxymuconate | cytosol | 1.2.1.60 | - | -
2-hydroxyhepta-2,4-diene-1,7-dioate isomerase | 2-Hydroxyhepta-2-4-dienedioate ⇌ 2-Oxohept-3-ene-1,7-dioate | cytosol | - | I6G65_RS14915 [WP_007404674_1] or I6G65_RS11060 [WP_007405600_1] | -

Genes: hppD, hmgA, I6G65_RS14915, I6G65_RS11060, maiA

Subsystem: Tyrosine metabolism